Vitamin B6 metabolism in Enorma massiliensis
Subsystem of 1472761.0 (lanl/friendlyNets), a genome-scale metabolic model of Enorma massiliensis. It holds 6 reactions and 5 genes.
The model file names no subsystems; reactions are grouped by the subsystem or pathway that their identifiers have in BiGG, VMH, KEGG or MetaCyc, so a group may be only a fragment of its pathway.

- 4-(Phosphonooxy)-threonine + H2O => 4-Hydroxy-L-threonine + Phosphate in the cytosol. O-Phospho-4-hydroxy-L-threonine phospho-lyase (adding water) (EC 4.2.3.1), encoded by WP_087186863.1.
- Pyridoxol + ATP => Pyridoxine phosphate + ADP + H+ in the cytosol. ATP:pyridoxine 5'-phosphotransferase (EC 2.7.1.-, 2.7.1.35), encoded by WP_087186444.1.
- PM + ATP => Pyridoxamine phosphate + ADP + H+ in the cytosol. ATP:pyridoxal 5'-phosphotransferase (EC 2.7.1.35), encoded by WP_087186444.1.
- 2-Oxoglutarate + 4-(Phosphonooxy)-threonine <=> 2-Oxo-3-hydroxy-4-phosphobutanoate + L-Glutamate in the cytosol. O-Phospho-4-hydroxy-L-threonine:2-oxoglutarate aminotransferase (EC 2.6.1.52), encoded by WP_087186095.1.
- Pyridoxal phosphate + H2O => Pyridoxal + Phosphate in the cytosol. pyridoxal-5'-phosphate phosphohydrolase (EC 3.1.3.74), encoded by WP_087186091.1 or WP_239402193.1.
- ATP + Pyridoxal => ADP + Pyridoxal phosphate + H+ in the cytosol. ATP:pyridoxal 5'-phosphotransferase (EC 2.7.1.35), encoded by WP_087186444.1.

Genes: WP_087186091.1, WP_239402193.1, WP_087186444.1, WP_087186863.1, WP_087186095.1